Pseudomonas putida KT2440 SEED model (ModelSEED/ProjectNotebooks): Coenzyme B12 biosynthesis
Organism: Pseudomonas putida KT2440
28 reactions and 17 genes.

1. precorrin-6Y:NADP+ oxidoreductase, EC 1.3.1.54
   NADP + Precorrin 6B <=> NADPH + H+ + Precorrin 6A  (cytosol)
   Genes: peg.4767

2. Precorrin 5 <=> Precorrin 6X, EC 2.1.1.152
   H2O + S-Adenosyl-L-methionine + Precorrin 5 <=> S-Adenosyl-homocysteine + Acetate + 2 H+ + Precorrin 6A  (cytosol)
   Genes: peg.3723

3. rxn07588, EC 2.1.1.-, 2.1.1.132
   S-Adenosyl-L-methionine + Cobalt-precorrin 6B <=> S-Adenosyl-homocysteine + H+ + Cobalt-precorrin 7  (cytosol)
   Genes: peg.4765

4. cobalt-precorrin-4 methyltransferase, EC 2.1.1.133
   S-Adenosyl-L-methionine + Cobalt-precorrin 4 <=> S-Adenosyl-homocysteine + Cobalt-precorrin 5  (cytosol)
   Genes: peg.3378

5. S-Adenosyl-L-methionine:precorrin-4 C20-methyltransferase, EC 2.1.1.130
   S-Adenosyl-L-methionine + H+ + Precorrin 2 <=> S-Adenosyl-homocysteine + Precorrin 3A  (cytosol)
   Genes: peg.4762

6. rxn07589, EC 2.1.1.196
   S-Adenosyl-L-methionine + Cobalt-precorrin 7 <=> CO2 + S-Adenosyl-homocysteine + Cobalt-precorrin 8  (cytosol)
   Genes: peg.4765

7. S-adenosyl-L-methionine:cobalt-factor-II C20-methyltransferase, EC 2.1.1.151
   S-Adenosyl-L-methionine + Cobalt-precorrin 2 <=> S-Adenosyl-homocysteine + H+ + Cobalt-precorrin 3  (cytosol)
   Genes: peg.4762

8. S-Adenosyl-L-methionine:precorrin-3B C17-methyltransferase, EC 2.1.1.131
   S-Adenosyl-L-methionine + Precorrin 3B <=> S-Adenosyl-homocysteine + 2 H+ + Precorrin 4  (cytosol)
   Genes: peg.4761

9. rxn07587, EC 2.1.1.195
   S-Adenosyl-L-methionine + Cobalt-precorrin 5B <=> S-Adenosyl-homocysteine + H+ + Cobalt-precorrin 6  (cytosol)
   Genes: peg.4766

10. S-Adenosyl-L-methionine:1-precorrin-6Y C5,15-methyltransferase, EC 2.1.1.132
   2 S-Adenosyl-L-methionine + Precorrin 6B <=> CO2 + 2 S-Adenosyl-homocysteine + 2 H+ + Precorrin 8  (cytosol)
   Genes: peg.4765

11. S-adenosyl-L-methionine:precorrin-4 C11 methyltransferase, EC 2.1.1.133
   S-Adenosyl-L-methionine + Precorrin 4 <=> S-Adenosyl-homocysteine + H+ + Precorrin 5  (cytosol)
   Genes: peg.3378

12. precorrin-3B C17-methyltransferase, EC 2.1.1.131
   S-Adenosyl-L-methionine + Cobalt-precorrin 3 <=> S-Adenosyl-homocysteine + H+ + Cobalt-precorrin 4  (cytosol)
   Genes: peg.4761

13. Precorrin 8X 11,12-methylmutase, EC 5.4.1.2
   H+ + Precorrin 8 <=> Hydrogenobyrinate  (cytosol)
   Genes: peg.4763

14. Hydrogenobyrinate  <=> Hydrogenobyrinate a,c diamide
   H2O + 2 ATP + 2 L-Glutamine + Hydrogenobyrinate <=> 2 ADP + PPi + 2 L-Glutamate + Hydrogenobyrinate diamide  (cytosol)
   Genes: peg.1660

15. rxn06979, EC 6.3.1.-
   2 H2O + 2 ATP + 2 L-Glutamine + Cobyrinate <=> 2 ADP + 2 Phosphate + 2 L-Glutamate + 2 H+ + Cob(II)yrinate diamide  (cytosol)
   Genes: peg.1660

16. cob(II)yrinic acid-a,c-diamide:FMN oxidoreductase, EC 1.16.8.1
   flavin_mononucleotide reduced_C17H22N4O9P + 2 Cob(II)yrinate diamide <=> FMN + 2 H+ + 2 Cob(I)yrinate diamide  (cytosol)
   Genes: peg.1661

17. ATP:cob(I)yrinic acid-a,c-diamide Cobeta-adenosyltransferase, EC 2.5.1.17
   ATP + Cob(I)yrinate diamide <=> Triphosphate + Adenosyl cobyrinate diamide  (cytosol)
   Genes: (peg.1338) or (peg.1659)

18. ATP:cobinamide Cobeta-adenosyltransferase, EC 2.5.1.17
   ATP + Cobinamide <=> Triphosphate + Adenosyl cobinamide  (cytosol)
   Genes: (peg.1338) or (peg.1659)

19. cob(I)alamin adenosyltransferase, EC 2.5.1.17
   ATP + Cbl <=> Calomide + Triphosphate  (cytosol)
   Genes: (peg.1338) or (peg.1659)

20. Adenosyl cobinamide kinase, EC 2.7.1.156
   ATP + Adenosyl cobinamide <=> ADP + H+ + Adenosyl cobinamide phosphate  (cytosol)
   Genes: peg.1665

21. adenosylcobyric acid:(R)-1-aminopropan-2-yl phosphate ligase, EC 6.3.1.10
   ATP + (R)-1-Aminopropan-2-yl phosphate + Adenosylcobyric acid <=> ADP + Phosphate + 2 H+ + Adenosyl cobinamide phosphate  (cytosol)
   Genes: peg.1662

22. rxn04413, EC 2.7.1.156
   GTP + Adenosyl cobinamide <=> GDP + H+ + Adenosyl cobinamide phosphate  (cytosol)
   Genes: peg.1665

23. adenosylcobyric acid:(R)-1-aminopropan-2-ol ligase (ADP-forming), EC 6.3.1.10
   ATP + 1-Aminopropan-2-ol + Adenosylcobyric acid <=> ADP + Phosphate + H+ + Adenosyl cobinamide  (cytosol)
   Genes: peg.1662

24. precorrin-6A reductase, EC 1.3.1.54
   NADPH + H+ + Cobalt-precorrin 6 <=> NADP + Cobalt-precorrin 6B  (cytosol)
   Genes: peg.4767

25. precorrin-8X methylmutase, EC 5.4.1.2
   Cobalt-precorrin 8 <=> Cobyrinate  (cytosol)
   Genes: peg.4763

26. Precorrin 3A + Oxygen <=> Precorrin 3B
   0.5 O2 + Precorrin 3A <=> Precorrin 3B  (cytosol)
   Genes: peg.4764

27. rxn07586, EC 3.7.1.12
   H2O + Cobalt-precorrin 5 <=> H+ + Acetaldehyde + Cobalt-precorrin 5B  (cytosol)
   Genes: peg.4761

28. S-Adenosyl-L-methionine:uroporphyrin-III C-methyltransferase, EC 1.3.1.76
   NAD + Precorrin 2 <=> NADH + H+ + Sirohydrochlorin  (cytosol)
   Genes: (peg.2070) or (peg.3959)